Path2Models BMID000000141325: Lipoic acid metabolism
Organism: Neosartorya fumigata (strain ATCC MYA-4609 / Af293 / CBS 101355 / FGSC A1100)
6 reactions and 3 genes.
The model assigns no subsystems; reactions are grouped by the KEGG pathway of their KEGG reaction, so a group may be only a fragment of its pathway. Arrows are two-way because the pipeline did not curate directions.

1. R07771 (MNXR60509_i), EC 2.7.7.63
   AMP + a [lipoyl-carrier protein] N6-lipoyl-L-lysine <-> lipoyl-AMP(1-) + apoprotein  (intracellular)
   Genes: AFUA_1G06950

2. ATP:lipoate adenylyltransferase (MNXR8719_i), EC 2.7.7.63
   H(+) + lipoate + ATP <-> diphosphate(3-) + lipoyl-AMP(1-)  (intracellular)
   Genes: AFUA_1G06950

3. lipoyl-[acp]:protein N6-lipoyltransferase (MNXR60508_i), EC 2.3.1.181
   holo-[acyl-carrier protein] + a [lipoyl-carrier protein] N6-lipoyl-L-lysine <-> Lipoyl-[acp] + apoprotein  (intracellular)
   Genes: AFUA_3G06680

4. octanoyl-[acp]:sulfur sulfurtransferase (MNXR60507_i), EC 2.8.1.8
   2 5'-deoxyadenosine + 2 L-methionine zwitterion + Lipoyl-[acp] <-> 2 S-adenosyl-L-methionine + 2 a sulfur acceptor + octanoyl-[acyl-carrier protein]  (intracellular)
   Genes: AFUA_3G06560

5. protein N6-(octanoyl)lysine:sulfur sulfurtransferase (MNXR60506_i), EC 2.8.1.8
   2 5'-deoxyadenosine + 2 L-methionine zwitterion + a [lipoyl-carrier protein] N6-lipoyl-L-lysine <-> 2 S-adenosyl-L-methionine + Protein N6-(octanoyl)lysine + 2 a sulfur acceptor  (intracellular)
   Genes: AFUA_3G06560

6. octanoyl-[acp]:protein N6-octanoyltransferase (MNXR48828_i), EC 2.3.1.181
   apoprotein + octanoyl-[acyl-carrier protein] <-> Protein N6-(octanoyl)lysine + holo-[acyl-carrier protein]  (intracellular)
   Genes: AFUA_3G06680

Genes: AFUA_3G06560, AFUA_3G06680, AFUA_1G06950